NAGLIPASYN-PWY, LPSSYN-PWY, KDO-NAGLIPASYN-PWY in Pseudomonas putida KT2440
Subsystem of Generated from BioCyc Pathway/Genome Database (SystemsBioinformatics/pub-data), a genome-scale metabolic model of Pseudomonas putida KT2440. It holds 6 reactions and 6 genes.

1. (R)-3-Hydroxytetradecanoly-[acyl-carrier-protein]:UDP-N-acetyl-, EC 2.3.1.129
   UDP-N-acetyl-alpha-D-glucosamine + a (3R)-3-hydroxytetradecanoyl-[acp] -> UDP-3-O-[(3R)-3-hydroxymyristoyl]-N-acetyl-alpha-D-glucosamine + a soluble [acyl-carrier protein]  (CCO-CYTOSOL)
   Genes: PP_1603
   Note: BIOCYC: UDPNACETYLGLUCOSAMACYLTRANS-RXN

2. UDP-3-O-acetylglucosamine deacetylase, EC 3.5.1.108
   UDP-3-O-[(3R)-3-hydroxymyristoyl]-N-acetyl-alpha-D-glucosamine + H2O -> UDP-3-O-(3-hydroxymyristoyl)-alpha-D-glucosamine + acetate  (CCO-CYTOSOL)
   Genes: PP_1343
   Note: BIOCYC: UDPACYLGLCNACDEACETYL-RXN

3. UDP-3-O-(3-hydroxymyristoyl)glucosamine acyltransferase, EC 2.3.1.191
   a (3R)-3-hydroxytetradecanoyl-[acp] + UDP-3-O-(3-hydroxymyristoyl)-alpha-D-glucosamine -> UDP-2-N,3-O-bis[(3R)-3-hydroxytetradecanoyl]-alpha-D-glucosamine + a soluble [acyl-carrier protein] + H+  (CCO-CYTOSOL)
   Genes: PP_1601
   Note: BIOCYC: UDPHYDROXYMYRGLUCOSAMNACETYLTRANS-RXN

4. UDP-2,3-bis(3-hydroxytetradecanoyl)-beta-D-glucosamine:2,3-bis-(3-, EC 2.4.1.182
   lipid X + UDP-2-N,3-O-bis[(3R)-3-hydroxytetradecanoyl]-alpha-D-glucosamine -> UDP + lipid A disaccharide + H+  (CCO-CYTOSOL)
   Genes: PP_1604
   Note: BIOCYC: LIPIDADISACCHARIDESYNTH-RXN

5. ATP:2,3,2',3'-tetrakis(3-hydroxytetradecanoyl)-D-glucosaminyl-beta-, EC 2.7.1.130
   lipid A disaccharide + ATP -> lipid IVA + ADP + H+  (CCO-CYTOSOL)
   Genes: PP_1900
   Note: BIOCYC: TETRAACYLDISACC4KIN-RXN

6. UDP-2,3-bis(3-hydroxytetradecanoyl)glucosamine diphosphatase, EC 3.6.1.54
   UDP-2-N,3-O-bis[(3R)-3-hydroxytetradecanoyl]-alpha-D-glucosamine + H2O -> lipid X + UMP + 2 H+  (CCO-CYTOSOL)
   Genes: PP_2902
   Note: BIOCYC: LIPIDXSYNTHESIS-RXN